Cardiolipin Biosynthesis CL(i-12:0/i-15:0/18:2(9Z,11Z)/i-20:0) (SMP0052046, PW052954)

Organism: Homo sapiens
Category: Disease

Reactions
1. NADH + Dihydroxyacetone phosphate + Hydrogen Ion => NAD + Glycerol 3-phosphate; enzyme: Glycerol-3-phosphate dehydrogenase [NAD(+)], cytoplasmic (GPD1)
2. Isododecanoyl-CoA + Glycerol 3-phosphate => Coenzyme A + LPA(i-12:0/0:0); enzyme: Glycerol-3-phosphate acyltransferase 1, mitochondrial (GPAM)
3. LPA(i-12:0/0:0) + Isopentadecanoyl-CoA => Coenzyme A + PA(i-12:0/i-15:0); enzyme: 1-acyl-sn-glycerol-3-phosphate acyltransferase epsilon (AGPAT5)
4. Cytidine triphosphate + PA(i-12:0/i-15:0) => Pyrophosphate + CDP-DG(i-12:0/i-15:0); enzyme: Phosphatidate cytidylyltransferase 2 (CDS2); EC 2.7.7.41
5. Glycerol 3-phosphate + CDP-DG(i-12:0/i-15:0) => PGP(i-12:0/i-15:0) + Cytidine monophosphate; enzyme: CDP-diacylglycerol--glycerol-3-phosphate 3-phosphatidyltransferase, mitochondrial (PGS1); EC 2.7.8.5
6. PGP(i-12:0/i-15:0) + Water => PG(i-12:0/i-15:0) + Phosphate; enzyme: Phosphatidylglycerophosphatase and protein-tyrosine phosphatase 1 (PTPMT1)
7. PG(i-12:0/i-15:0) + CDP-DG(18:2(9Z,11Z)/i-20:0) => Cytidine monophosphate + CL(i-12:0/i-15:0/18:2(9Z,11Z)/i-20:0); enzyme: Cardiolipin synthase (CRLS1)

Linked pathways
Glycolysis via Dihydroxyacetone phosphate

Proteins
Phosphatidate cytidylyltransferase 2 (CDS2, O95674); Cardiolipin synthase (CRLS1, Q9UJA2); CDP-diacylglycerol--glycerol-3-phosphate 3-phosphatidyltransferase, mitochondrial (PGS1, Q32NB8); Glycerol-3-phosphate acyltransferase 1, mitochondrial (GPAM, Q9HCL2); Glycerol-3-phosphate dehydrogenase [NAD(+)], cytoplasmic (GPD1, P21695); Phosphatidylglycerophosphatase and protein-tyrosine phosphatase 1 (PTPMT1, Q8WUK0); 1-acyl-sn-glycerol-3-phosphate acyltransferase epsilon (AGPAT5, Q9NUQ2)

Metabolites
CDP-DG(18:2(9Z,11Z)/i-20:0); CDP-DG(i-12:0/i-15:0); CL(i-12:0/i-15:0/18:2(9Z,11Z)/i-20:0); Coenzyme A; Cytidine monophosphate; Cytidine triphosphate; Dihydroxyacetone phosphate; Glycerol 3-phosphate; Hydrogen Ion; Isododecanoyl-CoA; Isopentadecanoyl-CoA; LPA(i-12:0/0:0); NAD; NADH; PA(i-12:0/i-15:0); PG(i-12:0/i-15:0); PGP(i-12:0/i-15:0); Phosphate; Pyrophosphate; Water

Summary
Cardiolipin (CL) is an important component of the inner mitochondrial membrane where it constitutes about 20% of the total lipid composition. It is essential for the optimal function of numerous enzymes that are involved in mitochondrial energy metabolism. (Wikipedia) Cardiolipin biosynthesis occurs mainly in the mitochondria, but there also exists an alternative synthesis route for CDP-diacylglycerol that takes place in the endoplasmic reticulum. This second route may supplement this pathway. All membrane-localized enzymes are coloured dark green in the image. First, dihydroxyacetone phosphate (or glycerone phosphate) from glycolysis is used by the cytosolic enzyme glycerol-3-phosphate dehydrogenase [NAD(+)] to synthesize sn-glycerol 3-phosphate. Second, the mitochondrial outer membrane enzyme glycerol-3-phosphate acyltransferase esterifies an acyl-group to the sn-1 position of sn-glycerol 3-phosphate to form 1-acyl-sn-glycerol 3-phosphate (lysophosphatidic acid or LPA). Third, the enzyme 1-acyl-sn-glycerol-3-phosphate acyltransferase converts LPA into phosphatidic acid (PA or 1,2-diacyl-sn-glycerol 3-phosphate) by esterifying an acyl-group to the sn-2 position of the glycerol backbone. PA is then transferred to the inner mitochondrial membrane to continue cardiolipin synthesis. Fourth, magnesium-dependent phosphatidate cytidylyltransferase catalyzes the conversion of PA into CDP-diacylglycerol. Fifth, CDP-diacylglycerol--glycerol-3-phosphate 3-phosphatidyltransferase synthesizes phosphatidylglycerophosphate (PGP). Sixth, phosphatidylglycerophosphatase and protein-tyrosine phosphatase dephosphorylates PGP to form phosphatidylglycerol (PG). Last, cardiolipin synthase catalyzes the synthesis of cardiolipin by transferring a phosphatidyl group from a second CDP-diacylglycerol to PG. It requires a divalent metal cation cofactor. Newly synthesized cardiolipins undergo remodeling, a process carried out by the enzyme tafazzin. A mutated tafazzin gene disrupts this post-synthetic remodeling and causes Barth syndrome (BTHS), an X-linked human disease (PMID: 16973164). BTHS patients seem to lack acyl specificity and consequently, many potential cardiolipin species can exist (PMID: 16226238).

References
PMID 16678169, PMID 21173190, PMID 22409430, PMID 18238778, PMID 16460752, PMID 24549054, PMID 7772607, PMID 14702039, PMID 17974005